Purine and Pyrimidine Biosynthesis in an organism or community that the file does not name
Subsystem of SRR9219986.asm1 (Gibbons-Lab/2021_microbiome_course_data), a genome-scale metabolic model of an organism or community that the file does not name. It holds 31 reactions and 35 genes.
The model file names no subsystems; reactions are grouped by the subsystem or pathway that their identifiers have in BiGG, VMH, KEGG or MetaCyc, so a group may be only a fragment of its pathway.

- 5-amino-1-(5-phospho-D-ribosyl)imidazole-4-carboxylate ⇌ 5-phosphoribosyl-5-carboxyaminoimidazole in the cytosol. Phosphoribosylaminoimidazole carboxylase (mutase rxn) (EC 5.4.99.18), encoded by k141_56_33.
- Aminoimidazole-riboside + ATP → ADP + 5-amino-1-(5-phospho-D-ribosyl)imidazole + 3 H+ in the cytosol. Aminoimidazole riboside kinase, encoded by k141_25_8.
- 5-amino-1-(5-phospho-D-ribosyl)imidazole + ATP + Bicarbonate → 5-phosphoribosyl-5-carboxyaminoimidazole + ADP + H+ + Phosphate in the cytosol. Phosphoribosylaminoimidazole carboxylase (EC 6.3.4.18), encoded by k141_56_32.
- L-Aspartate + Carbamoyl phosphate → N-Carbamoyl-L-aspartate + H+ + Phosphate in the cytosol. Aspartate carbamoyltransferase (EC 2.1.3.2), encoded by k141_119_149 or k141_55_114 or (k141_55_113 and k141_55_114).
- (S)-Dihydroorotate + H2O ⇌ N-Carbamoyl-L-aspartate + H+ in the cytosol. Dihydroorotase (EC 3.5.2.3), encoded by k141_119_38 or k141_223_100 or k141_55_114 or k141_56_22.
- ATP + L-Glutamine + H2O + UTP → ADP + CTP + L-Glutamate + 2 H+ + Phosphate in the cytosol. CTP synthase (glutamine) (EC 6.3.4.2), encoded by k141_161_85.
- (S)-Dihydroorotate + Ubiquinone-8 → Orotate + Ubiquinol-8 in the cytosol. Dihydoorotic acid dehydrogenase (quinone8), encoded by k141_91_53.
- Orotidine 5'-phosphate + Diphosphate ⇌ Orotate + 5-Phospho-alpha-D-ribose 1-diphosphate in the cytosol. Orotate phosphoribosyltransferase (EC 2.4.2.10), encoded by k141_143_109.
- L-Glutamine + H2O + 5-Phospho-alpha-D-ribose 1-diphosphate → L-Glutamate + Diphosphate + 5-Phospho-beta-D-ribosylamine in the cytosol. Glutamine phosphoribosyldiphosphate amidotransferase (EC 2.4.2.14), encoded by k141_23_67.
- ATP + Glycine + 5-Phospho-beta-D-ribosylamine ⇌ ADP + N1-(5-Phospho-D-ribosyl)glycinamide + H+ + Phosphate in the cytosol. Phosphoribosylglycinamide synthase (EC 6.3.4.13), encoded by k141_148_2.
- 10-Formyltetrahydrofolate + N1-(5-Phospho-D-ribosyl)glycinamide ⇌ N2-Formyl-N1-(5-phospho-D-ribosyl)glycinamide + H+ + 5,6,7,8-Tetrahydrofolate in the cytosol. Phosphoribosylglycinamide formyltransferase (EC 2.1.2.2), encoded by k141_148_2 or k141_172_233 or k141_58_10.
- ATP + N2-Formyl-N1-(5-phospho-D-ribosyl)glycinamide + L-Glutamine + H2O → ADP + 2-(Formamido)-N1-(5-phospho-D-ribosyl)acetamidine + L-Glutamate + 2 H+ + Phosphate in the cytosol. Phosphoribosylformylglycinamidine synthase (EC 6.3.5.3), encoded by k141_210_54.
- ATP + 2-(Formamido)-N1-(5-phospho-D-ribosyl)acetamidine → ADP + 5-amino-1-(5-phospho-D-ribosyl)imidazole + H+ + Phosphate in the cytosol. Phosphoribosylaminoimidazole synthase (EC 6.3.3.1), encoded by k141_148_2 or k141_58_11.
- 10-Formyltetrahydrofolate + 5-Amino-1-(5-Phospho-D-ribosyl)imidazole-4-carboxamide ⇌ 5-Formamido-1-(5-phospho-D-ribosyl)imidazole-4-carboxamide + 5,6,7,8-Tetrahydrofolate in the cytosol. Phosphoribosylaminoimidazolecarboxamide formyltransferase (EC 2.1.2.3), encoded by k141_148_1.
- H2O + IMP ⇌ 5-Formamido-1-(5-phospho-D-ribosyl)imidazole-4-carboxamide in the cytosol. IMP cyclohydrolase (EC 2.1.2.3, 3.5.4.10), encoded by k141_148_1.
- ATP + Formate + N1-(5-Phospho-D-ribosyl)glycinamide → ADP + N2-Formyl-N1-(5-phospho-D-ribosyl)glycinamide + H+ + Phosphate in the cytosol. GAR transformylase-T (EC 2.1.2.-), encoded by k141_172_233 or k141_58_10.
- (S)-Dihydroorotate + Menaquinone 8 → Menaquinol 8 + Orotate in the cytosol. Dihydroorotic acid (menaquinone-8), encoded by k141_91_53.
- (S)-Dihydroorotate + O2 → Hydrogen peroxide + Orotate in the cytosol. Dihydoorotic acid dehydrogenase  irreversible (EC 1.3.99.11), encoded by k141_251_108 or k141_91_53.
- H+ + Orotidine 5'-phosphate → CO2 + UMP in the cytosol. Orotidine-5'-phosphate decarboxylase (EC 4.1.1.23), encoded by k141_143_109 or k141_27_32.
- 5-amino-1-(5-phospho-D-ribosyl)imidazole-4-carboxylate + L-Aspartate + ATP → (S)-2-[5-Amino-1-(5-phospho-D-ribosyl)imidazole-4-carboxamido]succinate + ADP + H+ + Phosphate in the cytosol. Phosphoribosylaminoimidazolesuccinocarboxamide synthase (EC 6.3.2.6), encoded by k141_58_36.
- (S)-2-[5-Amino-1-(5-phospho-D-ribosyl)imidazole-4-carboxamido]succinate ⇌ 5-Amino-1-(5-Phospho-D-ribosyl)imidazole-4-carboxamide + Fumarate in the cytosol. Adenylosuccinate lyase (EC 4.3.2.2), encoded by k141_223_8.
- N6-(1,2-Dicarboxyethyl)-AMP ⇌ AMP + Fumarate in the cytosol. Adenylsuccinate lyase (EC 4.3.2.2), encoded by k141_223_8.
- (S)-Dihydroorotate + Fumarate → Orotate + Succinate in the cytosol. Fumarate dependent DHORD (EC 1.3.98.1), encoded by k141_91_53.
- ATP + Pseudouridine → ADP + H+ + Pseudouridine 5 phosphate in the cytosol. Pseudouridine kinase, encoded by k141_251_88.
- Alpha-D-Ribose 5-phosphate + Uracil ⇌ H2O + Pseudouridine 5 phosphate in the cytosol. YUMP synthetase, encoded by k141_119_174 or k141_165_94 or k141_251_89 or (k141_24_2 and k141_251_70 and k141_27_16).
- L-Aspartate + GTP + IMP → N6-(1,2-Dicarboxyethyl)-AMP + GDP + 2 H+ + Phosphate in the cytosol. Adenylosuccinate synthase (EC 6.3.4.4), encoded by k141_55_40.
- DATP + GMP ⇌ DADP + GDP in the cytosol. Guanylate kinase  GMPdATP (EC 2.7.4.8), encoded by k141_143_115.
- GMP + 2 H+ + Nicotinamide adenine dinucleotide phosphate - reduced → IMP + Nicotinamide adenine dinucleotide phosphate + Ammonium in the cytosol. GMP reductase (EC 1.7.1.7), encoded by k141_119_220.
- H2O + IMP + Nicotinamide adenine dinucleotide → H+ + Nicotinamide adenine dinucleotide - reduced + Xanthosine 5'-phosphate in the cytosol. IMP dehydrogenase (EC 1.1.1.205), encoded by k141_210_2.
- ATP + Ammonium + Xanthosine 5'-phosphate → AMP + GMP + 2 H+ + Diphosphate in the cytosol. GMP synthase (EC 6.3.5.2), encoded by k141_210_1.
- ATP + L-Glutamine + H2O + Xanthosine 5'-phosphate → AMP + L-Glutamate + GMP + 2 H+ + Diphosphate in the cytosol. GMP synthase (EC 6.3.5.2), encoded by k141_210_1.